AGORA2 Helicobacter pylori R036d: Tyrosine metabolism
Organism: Helicobacter pylori R036d
5 reactions and 5 genes.
Reactions are grouped by the subsystem they have in other AGORA2 strains.

reaction | equation | compartment | EC | gene rule | PMID
34DHOXPEGOX: 3, 4-Dihydroxyphenylethyleneglycol:NAD+ Oxidoreductase | 3,4-Dihydroxymandelaldehyde + proton + Nicotinamide adenine dinucleotide - reduced <=> 3,4-Dihydroxyphenylethyleneglycol + Nicotinamide adenine dinucleotide | cytoplasm | 1.1.1.1 | OUI_RS04830 | -
L_AROND: Arogenate dehydrogenase (NAD+) | L-Arogenate + Nicotinamide adenine dinucleotide <=> Carbon dioxide + Nicotinamide adenine dinucleotide - reduced + L-tyrosine | cytoplasm | 1.3.1.43 | 1145113.3.1419_24.peg | -
TYRTA: Tyrosine Transaminase | 2-Oxoglutarate + L-tyrosine <=> 3-(4-hydroxyphenyl)pyruvate + L-glutamate | cytoplasm | 2.6.1.1, 2.6.1.5, 2.6.1.57, 2.6.1.9 | 1145113.3.758_21.peg | -
PPND: prephenate dehydrogenase | Nicotinamide adenine dinucleotide + Prephenate => 3-(4-hydroxyphenyl)pyruvate + Carbon dioxide + Nicotinamide adenine dinucleotide - reduced | cytoplasm | 1.3.1.12 | 1145113.3.1419_24.peg | -
PPND2: PrephenateNADP+ oxidoreductase(decarboxylating) | Nicotinamide adenine dinucleotide phosphate + Prephenate => 3-(4-hydroxyphenyl)pyruvate + Carbon dioxide + Nicotinamide adenine dinucleotide phosphate - reduced | cytoplasm | 1.3.1.13 | OUI_RS09165 or WP_000643505.1 | -